A KEGG organism pathway
Organism: Chlamydia trachomatis RC-L2(s)/46 (Prokaryotes > Bacteria > Chlamydiota > Chlamydia)
Projected from a reference pathway through KEGG orthologs, so not all of it need apply to this organism.

Reactions:
  Dephospho-CoA => CoA. ATP + Dephospho-CoA <=> ADP + CoA (R00130, EC 2.7.1.24). Catalysed by dephospho-CoA kinase: coaE (CTRC46_02600).
  CoA + Apo-[acyl-carrier protein] => Acyl-carrier protein + Adenosine 3',5'-bisphosphate. CoA + Apo-[acyl-carrier protein] <=> Adenosine 3',5'-bisphosphate + Acyl-carrier protein (R01625, EC 2.7.8.7). Catalysed by holo-[acyl-carrier protein] synthase: acpS (CTRC46_00520).

This pathway is Pantothenate and CoA biosynthesis - Chlamydia trachomatis RC-L2(s)/46.
KEGG pathway ctry00770
Class: Metabolism > Metabolism of cofactors and vitamins
